Folate biosynthesis in Porphyromonas gingivalis AJW4
Subsystem of 1403336.3 (emmamglass/PATHGENN), a genome-scale metabolic model of Porphyromonas gingivalis AJW4. It holds 16 reactions and 15 genes.
The model file names no subsystems; reactions are grouped by the subsystem or pathway that their identifiers have in BiGG, VMH, KEGG or MetaCyc, so a group may be only a fragment of its pathway.
Identifiers like pgt:PGTDC60_2168 are KEGG genes, often of other species, which seem to stand in for this genome's matching genes.

1. 7-carboxy-7-carbaguanine:ammonia ligase (ADP-forming) (rxn16824_c), EC 6.3.4.20
   2-amino-4-oxo-4,7-dihydro-3H-pyrrolo[2,3-d]pyrimidine-5-carboxylate + ATP + NH3 → 7-Cyano-7-deazaguanine + H2O + ADP + Phosphate + H+  (cytosol)
   Genes: pgt:PGTDC60_2168

2. Aminodeoxychorismate Synthase (rxn20499_c), EC 2.6.1.85
   Chorismate + L-Glutamine ⇌ ADC + L-Glutamate  (cytosol)
   Genes: pgn:PGN_1332

3. 7,8-dihydrofolate synthetase (rxn19488_c), EC 6.3.2.12, 6.3.2.17
   Dihydropteroate + ATP + L-Glutamate → ADP + Phosphate + H+ + Dihydrofolate  (cytosol)
   Genes: pgi:PG_0463

4. Aminodeoxychorismate Lyase (rxn19071_c), EC 4.1.3.38
   ADC → ABEE + Pyruvate + H+  (cytosol)
   Genes: pgt:PGTDC60_0943

5. (2-amino-4-hydroxy-7,8-dihydropteridin-6-yl)methyl-diphosphate:4-aminobenzoate 2-amino-4-hydroxydihydropteridine-6-methenyltransferase (rxn30380_c), EC 2.5.1.15
   ABEE + 2-Amino-4-hydroxy-6-hydroxymethyl-7-8-dihydropteridinediphosphate → PPi + Dihydropteroate  (cytosol)
   Genes: pgi:PG_1589

6. 2-Amino-4-hydroxy-6-hydroxymethyl-7,8-dihydropteridine:4- (rxn30369_c), EC 2.5.1.15
   ABEE + 6-hydroxymethyl dihydropterin ⇌ H2O + Dihydropteroate  (cytosol)
   Genes: pgi:PG_1589

7. Gtp 8,9-Hydrolase (rxn00302_c), EC 3.5.4.16
   H2O + GTP → Formamidopyrimidine nucleoside triphosphate + H+  (cytosol)
   Genes: pgi:PG_0625 or wsu:WS2117 or ruk:A4V00_00365

8. Formamidopyrimidine Nucleoside Triphosphate Amidohydrolase (rxn03419_c), EC 3.5.4.16
   H2O + Formamidopyrimidine nucleoside triphosphate ⇌ 2,5-Diaminopyrimidine nucleoside triphosphate + Formate + H+  (cytosol)
   Genes: pgi:PG_0625 or wsu:WS2117 or ruk:A4V00_00365

9. 2,5-Diaminopyrimidine Nucleoside Triphosphate Mutase (rxn03421_c), EC 3.5.4.16
   2,5-Diaminopyrimidine nucleoside triphosphate ⇌ 2,5-Diamino-6-(5'-triphosphoryl-3',4'-trihydroxy-2'-oxopentyl)- amino-4-oxopyrimidine  (cytosol)
   Genes: pgi:PG_0625 or wsu:WS2117 or ruk:A4V00_00365

10. 2-Amino-4-Hydroxy-6-(Erythro-1,2,3-Trihydroxypropyl) Dihydropteridine Triphosphate Hydrolase (rxn03174_c), EC 3.5.4.16
   2,5-Diamino-6-(5'-triphosphoryl-3',4'-trihydroxy-2'-oxopentyl)- amino-4-oxopyrimidine → H2O + 7,8-Dihydroneopterin 3'-triphosphate  (cytosol)
   Genes: pgi:PG_0625 or wsu:WS2117 or ruk:A4V00_00365

11. 2-Amino-4-Hydroxy-6-(Erythro-1,2,3-Trihydroxypropyl) Dihydropteridine Triphosphate Phosphohydrolase (Alkaline Optimum) (rxn03167_c), EC 3.1.3.1
   7,8-Dihydroneopterin 3'-triphosphate + 3 H2O → Dihydroneopterin + 3 Phosphate + 2 H+  (cytosol)
   Genes: pgt:PGTDC60_0817 or llm:llmg_1854

12. Dihydroneopterin Aldolase (rxn30368_c), EC 4.1.2.25
   Dihydroneopterin ⇌ Glycolaldehyde + 6-hydroxymethyl dihydropterin  (cytosol)
   Genes: pgi:PG_2091

13. 2-amino-4-hydroxy-6-hydroxymethyldihydropteridine diphosphokinase (rxn30396_c), EC 2.7.6.3
   6-hydroxymethyl dihydropterin + ATP ⇌ 2-Amino-4-hydroxy-6-hydroxymethyl-7-8-dihydropteridinediphosphate + AMP + 2 H+  (cytosol)
   Genes: pah:Poras_0931 or pgt:PGTDC60_0757

14. 2-Amino-4-Hydroxy-6-(Erythro-1,2,3-Trihydroxypropyl) Dihydropteridine Triphosphate Lyase (rxn02986_c), EC 4.2.3.12
   7,8-Dihydroneopterin 3'-triphosphate ⇌ 6-Pyruvoyltetrahydropterin + Triphosphate  (cytosol)
   Genes: pgi:PG_1056

15. 7,8-Dihydroneopterin 3'-Triphosphate Acetaldehyde-Lyase (6-Carboxy-5,6,7,8-Tetrahydropterin And Triphosphate-Forming) (rxn16806_c), EC 4.1.2.50
   H2O + 7,8-Dihydroneopterin 3'-triphosphate ⇌ 2-amino-4-oxo-3,4,5,6,7,8-hexahydropteridine-6-carboxylate + H+ + Acetaldehyde + Triphosphate  (cytosol)
   Genes: pgi:PG_1056

16. Molybdenum Cofactor Biosynthesis Protein 1 (rxn24829_c), EC 4.1.99.18
   H2O + GTP → 8-amino-2,12,12-trihydroxy-4,4a,5a,6,9,10,11,11a,12,12a-decahydro-[1,3,2]dioxaphosphinino[4',5':5,6]pyrano[3,2-g]pteridine 2-oxide + PPi + H+  (cytosol)
   Genes: het:BBW65_04640